52226.0 (lanl/friendlyNets): Pentose and glucuronate interconversions
Organism: Mitsuokella multacida
12 reactions and 10 genes.
The model file names no subsystems; reactions are grouped by the subsystem or pathway that their identifiers have in BiGG, VMH, KEGG or MetaCyc, so a group may be only a fragment of its pathway.

- D-Lyxulose + ATP -> D-Xylulose5-phosphate + ADP + H+ in the cytosol. ATP:D-xylulose 5-phosphotransferase (EC 2.7.1.17), encoded by WP_118174673.1.
- L-ribulose-5-phosphate <-> D-Xylulose5-phosphate in the cytosol. L-ribulose-5-phosphate 4-epimerase (EC 5.1.3.4), encoded by WP_005842797.1.
- D-Ribulose + ATP -> ADP + H+ + D-Ribulose5-phosphate in the cytosol. ATP:D-ribulose 5-phosphotransferase (EC 2.7.1.16, 2.7.1.47), encoded by WP_118176524.1 or WP_118175940.1.
- L-Arabinose <-> L-Ribulose in the cytosol. L-Arabinose aldose-ketose-isomerase (EC 5.3.1.4), encoded by WP_118175939.1.
- ATP + L-Ribulose -> ADP + H+ + L-ribulose-5-phosphate in the cytosol. ATP:L-ribulose 5-phosphotransferase (EC 2.7.1.16), encoded by WP_118176524.1 or WP_118175940.1.
- UTP + Glucose-1-phosphate -> PPi + UDP-glucose in the cytosol. UTP:alpha-D-glucose-1-phosphate uridylyltransferase (EC 2.7.7.9), encoded by WP_118176455.1.
- 2 NAD + UDP-glucose + H2O <-> 2 NADH + UDPglucuronate + 3 H+ in the cytosol. UDP-glucose:NAD+ 6-oxidoreductase (EC 1.1.1.22), encoded by WP_118175439.1.
- D-Galacturonate <-> D-Tagaturonate in the cytosol. D-Galacturonate aldose-ketose-isomerase (EC 5.3.1.12), encoded by WP_118176560.1.
- galacturonate <-> D-Tagaturonate in the cytosol. D-Galacturonate aldose-ketose-isomerase (EC 5.3.1.12), encoded by WP_118176560.1.
- D-Altronate -> H2O + 2-keto-3-deoxygluconate in the cytosol. D-altronate hydro-lyase (2-dehydro-3-deoxy-D-gluconate-forming) (EC 4.2.1.7), encoded by WP_118177047.1.
- 2-keto-3-deoxygluconate + NAD <-> 2,5-Diketo-3-deoxy-D-gluconate + NADH + H+ in the cytosol. 2-Dehydro-3-deoxy-D-gluconate:NAD+ 5-oxidoreductase (EC 1.1.1.125, 1.1.1.127), encoded by WP_220450833.1.
- Glucuronate <-> D-Fructuronate in the cytosol. D-glucuronate aldose-ketose-isomerase (EC 5.3.1.12), encoded by WP_118176560.1.